One subsystem of The Consensus Genome-Scale Metabolic Model of Yeast (hongzhonglu/digital_cell_course), a genome-scale metabolic model of Saccharomyces cerevisiae S288C: 107 reactions and 21 genes.

1. 3-hexaprenyl-4,5-dihydroxybenzoate transport
   3-hexaprenyl-4,5-dihydroxybenzoic acid [cytoplasm] <=> 3-hexaprenyl-4,5-dihydroxybenzoic acid [mitochondrion]
   Evidence: PMID 11583838

2. ADP/ATP transporter
   ADP [cytoplasm] + ATP [mitochondrion] <=> ADP [mitochondrion] + ATP [cytoplasm]
   Genes: PET9 or AAC3 or AAC1
   Evidence: PMID 22672422, 7003152, 14998997

3. citrate transport
   citrate [cytoplasm] + phosphoenolpyruvate [mitochondrion] <=> citrate [mitochondrion] + phosphoenolpyruvate [cytoplasm]
   Genes: CTP1

4. coenzyme A transport
   CoA [cytoplasm] => CoA [mitochondrion]
   Genes: LEU5
   Evidence: PMID 11158296

5. CTP transport
   CMP [mitochondrion] + CTP [cytoplasm] + H+ [cytoplasm] => CMP [cytoplasm] + CTP [mitochondrion] + H+ [mitochondrion]
   Genes: RIM2
   Evidence: PMID 16844075

6. CTP/CMP antiport
   CMP [mitochondrion] + CTP [cytoplasm] + 2 H+ [cytoplasm] => CMP [cytoplasm] + CTP [mitochondrion] + 2 H+ [mitochondrion]
   Genes: RIM2
   Evidence: PMID 16194150

7. D-lactate transport
   (R)-lactate [cytoplasm] + H+ [cytoplasm] => (R)-lactate [mitochondrion] + H+ [mitochondrion]
   Evidence: PMID 14871487

8. D-lactate/pyruvate antiport
   (R)-lactate [cytoplasm] + pyruvate [mitochondrion] <=> (R)-lactate [mitochondrion] + pyruvate [cytoplasm]
   Evidence: PMID 14871487

9. iron (II) transport
   iron(2+) [cytoplasm] => iron(2+) [mitochondrion]
   Genes: MRS3 or MRS4
   Evidence: PMID 9660806

10. isopentenyl diphosphate transport
   isopentenyl diphosphate [cytoplasm] <=> isopentenyl diphosphate [mitochondrion]
   Evidence: PMID 11583838

11. L-glutamate transport
   L-glutamate [cytoplasm] => L-glutamate [mitochondrion]
   Genes: AGC1
   Evidence: PMID 14622413

12. malate transport
   (S)-malate [cytoplasm] + phosphate [mitochondrion] => (S)-malate [mitochondrion] + phosphate [cytoplasm]
   Genes: DIC1

13. ornithine transport
   H+ [cytoplasm] + ornithine [mitochondrion] => H+ [mitochondrion] + ornithine [cytoplasm]
   Genes: ORT1
   Evidence: PMID 10428783

14. pentaprenyl diphosphate transport
   pentaprenyl diphosphate [cytoplasm] <=> pentaprenyl diphosphate [mitochondrion]
   Evidence: PMID 11583838

15. phosphate transport
   H+ [cytoplasm] + phosphate [cytoplasm] => H+ [mitochondrion] + phosphate [mitochondrion]
   Genes: PIC2 or MIR1

16. succinate transport
   phosphate [mitochondrion] + succinate [cytoplasm] => phosphate [cytoplasm] + succinate [mitochondrion]
   Genes: DIC1

17. succinate-fumarate transport
   fumarate [mitochondrion] + succinate [cytoplasm] => fumarate [cytoplasm] + succinate [mitochondrion]
   Genes: SFC1
   Evidence: PMID 9395087

18. UTP transport
   FMN [mitochondrion] + H+ [cytoplasm] + UMP [mitochondrion] + UTP [cytoplasm] => FMN [cytoplasm] + H+ [mitochondrion] + UMP [cytoplasm] + UTP [mitochondrion]
   Genes: RIM2
   Evidence: PMID 16844075

19. UTP/UMP antiport
   2 H+ [cytoplasm] + UMP [mitochondrion] + UTP [cytoplasm] => 2 H+ [mitochondrion] + UMP [cytoplasm] + UTP [mitochondrion]
   Genes: RIM2
   Evidence: PMID 16194150

20. 2-dehydro-3-deoxy-D-arabino-heptonate7-phohsphate transport
   7-phospho-2-dehydro-3-deoxy-D-arabino-heptonic acid [cytoplasm] <=> 7-phospho-2-dehydro-3-deoxy-D-arabino-heptonic acid [mitochondrion]

21. 2-dehydropantoate transport
   2-dehydropantoate [cytoplasm] <=> 2-dehydropantoate [mitochondrion]

22. 2-isopropylmalate transport
   2-isopropylmalate [cytoplasm] <=> 2-isopropylmalate [mitochondrion]
   Genes: OAC1

23. 2-methyl-1-butanol transport
   2-methylbutanol [cytoplasm] <=> 2-methylbutanol [mitochondrion]

24. 2-methylbutanal transport
   2-methylbutanal [cytoplasm] <=> 2-methylbutanal [mitochondrion]

25. 2-methylpropanal transport
   isobutyraldehyde [cytoplasm] <=> isobutyraldehyde [mitochondrion]

26. 2-oxobutanoate transporter
   2-oxobutanoate [cytoplasm] <=> 2-oxobutanoate [mitochondrion]
   Genes: AQR1 or JEN1

27. 2-phenylethanol transport
   2-phenylethanol [mitochondrion] <=> 2-phenylethanol [cytoplasm]

28. 3-carboxy-4-methyl-2-oxopentanoate transport
   (2S)-2-isopropyl-3-oxosuccinate [cytoplasm] <=> (2S)-2-isopropyl-3-oxosuccinate [mitochondrion]

29. 3-methyl-2-oxopentanoate transport
   (S)-3-methyl-2-oxopentanoate [cytoplasm] <=> (S)-3-methyl-2-oxopentanoate [mitochondrion]

30. 3-methylbutanal transport
   3-methylbutanal [cytoplasm] <=> 3-methylbutanal [mitochondrion]
   Note: MetaNetX ID curated (PR #220)

31. 3-octaprenyl-4-hydroxybenzoate transport
   3-hexaprenyl-4-hydroxybenzoic acid [cytoplasm] <=> 3-hexaprenyl-4-hydroxybenzoic acid [mitochondrion]

32. 4-aminobenzoate transport
   4-aminobenzoate [cytoplasm] <=> 4-aminobenzoate [mitochondrion]

33. 4-aminobutanal transport
   4-aminobutanal [cytoplasm] <=> 4-aminobutanal [mitochondrion]

34. 4-aminobutyrate transport
   gamma-aminobutyrate [cytoplasm] <=> gamma-aminobutyrate [mitochondrion]

35. 4-hydroxy-2-oxoglutarate transport
   4-hydroxy-2-oxoglutarate [cytoplasm] <=> 4-hydroxy-2-oxoglutarate [mitochondrion]

36. 4-hydroxybenzoate transport
   4-hydroxybenzoate [cytoplasm] <=> 4-hydroxybenzoate [mitochondrion]

37. 5-aminolevulinate transport
   5-aminolevulinate [cytoplasm] <=> 5-aminolevulinate [mitochondrion]

38. acetaldehyde transport
   acetaldehyde [mitochondrion] <=> acetaldehyde [cytoplasm]

39. adenine transport
   adenine [cytoplasm] <=> adenine [mitochondrion]

40. asparagine transport
   L-asparagine [cytoplasm] => L-asparagine [mitochondrion]
   Genes: GNP1

41. CO2 transport
   CO2 [cytoplasm] <=> CO2 [mitochondrion]

42. D-erythrose 4-phosphate transport
   D-erythrose 4-phosphate [cytoplasm] <=> D-erythrose 4-phosphate [mitochondrion]

43. dhnpt transport
   7,8-dihydroneopterin [cytoplasm] <=> 7,8-dihydroneopterin [mitochondrion]

44. dihydrofolate transport
   dihydrofolic acid [cytoplasm] <=> dihydrofolic acid [mitochondrion]

45. dihydropteroate transport
   7,8-dihydropteroate [cytoplasm] <=> 7,8-dihydropteroate [mitochondrion]
   Note: MetaNetX ID curated (PR #220)

46. dihydroxyacetone phosphate transport
   dihydroxyacetone phosphate [mitochondrion] <=> dihydroxyacetone phosphate [cytoplasm]
   Evidence: PMID 22672422

47. ethanol transport, mitochondrial
   ethanol [cytoplasm] <=> ethanol [mitochondrion]

48. farnesyl diphosphate transport
   farnesyl diphosphate [cytoplasm] <=> farnesyl diphosphate [mitochondrion]

49. formate transport
   formate [mitochondrion] => formate [cytoplasm]

50. glycerol-3-phosphate shuttle
   glycerol 3-phosphate [cytoplasm] <=> glycerol 3-phosphate [mitochondrion]
   Evidence: PMID 22672422

51. glycine transport
   L-glycine [cytoplasm] <=> L-glycine [mitochondrion]
   Genes: YMC1

52. glycoaldehyde transport
   glycolaldehyde [cytoplasm] <=> glycolaldehyde [mitochondrion]

53. guanine transport
   guanine [cytoplasm] <=> guanine [mitochondrion]

54. guanosine transport
   guanosine [cytoplasm] => guanosine [mitochondrion]

55. hydroxymethylglutaryl-CoA transport
   3-hydroxy-3-methylglutaryl-CoA [cytoplasm] <=> 3-hydroxy-3-methylglutaryl-CoA [mitochondrion]

56. indole-3-acetaldehyde transport
   indol-3-ylacetaldehyde [cytoplasm] <=> indol-3-ylacetaldehyde [mitochondrion]

57. indole-3-acetate transport
   indole-3-acetate [cytoplasm] <=> indole-3-acetate [mitochondrion]

58. isoamyl alcohol transport
   isoamylol [cytoplasm] <=> isoamylol [mitochondrion]

59. isobutyl alcohol transport
   isobutanol [cytoplasm] <=> isobutanol [mitochondrion]

60. L-alanine transport
   L-alanine [mitochondrion] => L-alanine [cytoplasm]

61. L-erythro-4-hydroxyglutamate transport
   erythro-4-hydroxy-L-glutamic acid [cytoplasm] <=> erythro-4-hydroxy-L-glutamic acid [mitochondrion]

62. L-isoleucine transport
   L-isoleucine [mitochondrion] => L-isoleucine [cytoplasm]

63. L-proline transport
   L-proline [cytoplasm] <=> L-proline [mitochondrion]

64. methionine transport
   L-methionine [mitochondrion] => L-methionine [cytoplasm]
   Genes: GNP1

65. NH3 transport
   ammonium [cytoplasm] <=> ammonium [mitochondrion]

66. O2 transport
   oxygen [cytoplasm] <=> oxygen [mitochondrion]

67. panthetheine 4'-phosphate transport
   pantetheine 4'-phosphate [cytoplasm] <=> pantetheine 4'-phosphate [mitochondrion]

68. phenylacetaldehyde transport
   phenylacetaldehyde [cytoplasm] <=> phenylacetaldehyde [mitochondrion]

69. phenylalanine transport
   L-phenylalanine [cytoplasm] => L-phenylalanine [mitochondrion]

70. protoporphyrinogen IX transport
   protoporphyrinogen [cytoplasm] <=> protoporphyrinogen [mitochondrion]

71. PRPP transport
   PRPP [cytoplasm] <=> PRPP [mitochondrion]

72. pyrophosphate transport
   diphosphate [cytoplasm] <=> diphosphate [mitochondrion]

73. quinolinate transport
   quinolinate [cytoplasm] <=> quinolinate [mitochondrion]

74. riboflavin transport
   riboflavin [cytoplasm] => riboflavin [mitochondrion]

75. S-adenosyl-L-homocysteine transport
   S-adenosyl-L-homocysteine [cytoplasm] <=> S-adenosyl-L-homocysteine [mitochondrion]

76. serine transport
   L-serine [cytoplasm] <=> L-serine [mitochondrion]
   Genes: GNP1

77. threonine transport
   L-threonine [cytoplasm] => L-threonine [mitochondrion]
   Genes: GNP1

78. tryptophan transport
   L-tryptophan [cytoplasm] => L-tryptophan [mitochondrion]

79. tryptophol transport
   tryptophol [cytoplasm] <=> tryptophol [mitochondrion]

80. tyrosine transport
   L-tyrosine [cytoplasm] => L-tyrosine [mitochondrion]

81. valine transport
   L-valine [cytoplasm] <=> L-valine [mitochondrion]

82. water diffusion
   H2O [cytoplasm] <=> H2O [mitochondrion]

83. proton leak
   H+ [cytoplasm] => H+ [mitochondrion]
   Evidence: PMID 22672422

84. heme a transport
   heme a [mitochondrion] <=> heme a [cytoplasm]

85. N-acetyl-L-glutamate transport
   N-acetyl-L-glutamate [cytoplasm] <=> N-acetyl-L-glutamate [mitochondrion]
   Note: added after the Biolog update (PR #149); N-acetyl-L-glutamate_N Source

86. nicotinate transport
   H+ [cytoplasm] + nicotinate [cytoplasm] <=> H+ [mitochondrion] + nicotinate [mitochondrion]
   Note: added after Gapfilling (PR #185); seed:rxn12806; unknown transporter

87. propionyl-CoA transport
   ATP [cytoplasm] + H2O [cytoplasm] + propionyl-CoA [cytoplasm] => ADP [mitochondrion] + H+ [mitochondrion] + phosphate [mitochondrion] + propionyl-CoA [mitochondrion]
   Note: added after Gapfilling (PR #185); unknown transporter

88. oleate transport
   oleate [cytoplasm] <=> oleate [mitochondrion]
   Note: added after Gapfilling (PR #185); rhea:33655; unknown transporter

89. L-glutamine transport
   L-glutamine [cytoplasm] <=> L-glutamine [mitochondrion]
   Note: added after Gapfilling (PR #185); seed:rxn08625; unknown transporter

90. O-acetyl-L-serine transport
   O-acetyl-L-serine [cytoplasm] <=> O-acetyl-L-serine [mitochondrion]
   Note: added after Gapfilling (PR #185); rhea:29659;unknown transporter

91. hydrogen sulfide transport
   hydrogen sulfide [cytoplasm] <=> hydrogen sulfide [mitochondrion]
   Note: added after Gapfilling (PR #185); seed:rxn08689; unknown transporter

92. L-cysteinylglycine transport
   H+ [cytoplasm] + L-cysteinylglycine [cytoplasm] <=> H+ [mitochondrion] + L-cysteinylglycine [mitochondrion]
   Note: added after Gapfilling (PR #185); seed:rxn05529; unknown transporter

93. thiosulfate transport
   thiosulfate [cytoplasm] <=> thiosulfate [mitochondrion]
   Note: added after Gapfilling (PR #185); rhea:32807; unknown transporter

94. sulphite transport
   sulphite [cytoplasm] <=> sulphite [mitochondrion]
   Note: added after Gapfilling (PR #185); seed:rxn09260; unknown transporter

95. ethyl hexanoate transport, mitochondrial
   ethyl hexanoate [mitochondrion] <=> ethyl hexanoate [cytoplasm]
   Note: added for FA ester pathways (PR #190)

96. ethyl octanoate transport, mitochondrial
   ethyl octanoate [mitochondrion] <=> ethyl octanoate [cytoplasm]
   Note: added for FA ester pathways (PR #190)

97. ethyl butanoate transport, mitochondrial
   ethyl butanoate [mitochondrion] <=> ethyl butanoate [cytoplasm]
   Note: added for FA ester pathways (PR #190)

98. hexyl acetate transport, mitochondrial
   hexyl acetate [mitochondrion] => hexyl acetate [cytoplasm]
   Note: added for FA ester pathways (PR #190)

99. ethyl decanoate transport, mitochondrial
   ethyl decanoate [mitochondrion] => ethyl decanoate [cytoplasm]
   Note: added for FA ester pathways (PR #190)

100. ethyl acetate transport, mitochondrial
   ethyl acetate [mitochondrion] => ethyl acetate [cytoplasm]
   Note: added for FA ester pathways (PR #190)

101. 1-propyl alcohol transport, mitochondrial
   propanol [mitochondrion] <=> propanol [cytoplasm]
   Note: added for FA ester pathways (PR #190)

102. methionol transport, mitochondrial
   methionol [mitochondrion] <=> methionol [cytoplasm]
   Note: added for FA ester pathways (PR #190)

103. tyrosol transport, mitochondrial
   tyrosol [mitochondrion] <=> tyrosol [cytoplasm]
   Note: added for FA ester pathways (PR #190)

104. ethyl propionate transport, mitochondrial
   ethyl propionate [mitochondrion] <=> ethyl propionate [cytoplasm]
   Note: added for FA ester pathways (PR #190)

105. polyphosphate transport, c-m
   H+ [cytoplasm] + polyphosphate [cytoplasm] <=> H+ [mitochondrion] + polyphosphate [mitochondrion]
   Note: Volatile esters and polyphosphate curation (PR #337)

106. 2-oxoadipate and 2-oxoglutarate transport
   2-oxoadipic acid [mitochondrion] + 2-oxoglutarate [cytoplasm] <=> 2-oxoadipic acid [cytoplasm] + 2-oxoglutarate [mitochondrion]
   Genes: ODC2 or ODC1
   Evidence: PMID 16844075, 11013234

107. oxoglutarate/malate exchange
   (S)-malate [cytoplasm] + 2-oxoglutarate [mitochondrion] => (S)-malate [mitochondrion] + 2-oxoglutarate [cytoplasm]
   Genes: ODC2 or ODC1
   Evidence: PMID 16844075

Genes: ODC2, ODC1, PET9, AAC3, AAC1, CTP1, LEU5, RIM2, MRS3, MRS4, AGC1, DIC1, ORT1, PIC2, MIR1, SFC1, OAC1, AQR1, JEN1, GNP1, YMC1

Subsystem: Transport [c, m]